Cardiolipin Biosynthesis CL(22:5(7Z,10Z,13Z,16Z,19Z)/22:5(7Z,10Z,13Z,16Z,19Z)/14:0/18:4(6Z,9Z,12Z,15Z)) (SMP0255348)

Organism: Homo sapiens
Category: Metabolite Pathway / Metabolic

Description:
Cardiolipin (CL) is an important component of the inner mitochondrial membrane where it constitutes about 20% of the total lipid composition. It is essential for the optimal function of numerous enzymes that are involved in mitochondrial energy metabolism (Wikipedia). Cardiolipin biosynthesis occurs mainly in the mitochondria, but there also exists an alternative synthesis route for CDP-diacylglycerol that takes place in the endoplasmic reticulum. This second route may supplement this pathway. All membrane-localized enzymes are coloured dark green in the image. First, dihydroxyacetone phosphate (or glycerone phosphate) from glycolysis is used by the cytosolic enzyme glycerol-3-phosphate dehydrogenase [NAD(+)] to synthesize sn-glycerol 3-phosphate. Second, the mitochondrial outer membrane enzyme glycerol-3-phosphate acyltransferase esterifies an acyl-group to the sn-1 position of sn-glycerol 3-phosphate to form 1-acyl-sn-glycerol 3-phosphate (lysophosphatidic acid or LPA). Third, the enzyme 1-acyl-sn-glycerol-3-phosphate acyltransferase converts LPA into phosphatidic acid (PA or 1,2-diacyl-sn-glycerol 3-phosphate) by esterifying an acyl-group to the sn-2 position of the glycerol backbone. PA is then transferred to the inner mitochondrial membrane to continue cardiolipin synthesis. Fourth, magnesium-dependent phosphatidate cytidylyltransferase catalyzes the conversion of PA into CDP-diacylglycerol. Fifth, CDP-diacylglycerol--glycerol-3-phosphate 3-phosphatidyltransferase synthesizes phosphatidylglycerophosphate (PGP). Sixth, phosphatidylglycerophosphatase and protein-tyrosine phosphatase dephosphorylates PGP to form phosphatidylglycerol (PG). Last, cardiolipin synthase catalyzes the synthesis of cardiolipin by transferring a phosphatidyl group from a second CDP-diacylglycerol to PG. It requires a divalent metal cation cofactor.

Reactions among these elements:
1. Dihydroxyacetone phosphate + NADH => Glycerol 3-phosphate + NAD; catalysed by Glycerol-3-phosphate dehydrogenase [NAD(+)], cytoplasmic (GPD1)
2. Clupanodonoyl-CoA + Glycerol 3-phosphate => Coenzyme A + LysoPA(22:5(7Z,10Z,13Z,16Z,19Z)/0:0); catalysed by Glycerol-3-phosphate acyltransferase (GPAM)
3. LysoPA(22:5(7Z,10Z,13Z,16Z,19Z)/0:0) + Clupanodonoyl-CoA => PA(22:5(7Z,10Z,13Z,16Z,19Z)/22:5(7Z,10Z,13Z,16Z,19Z)) + Coenzyme A; catalysed by 1-Acyl-sn-glycerol-3-phosphate acyltransferase epsilon (AGPAT5)
4. Cytidine triphosphate + PA(22:5(7Z,10Z,13Z,16Z,19Z)/22:5(7Z,10Z,13Z,16Z,19Z)) => Pyrophosphate + CDP-DG(22:5(7Z,10Z,13Z,16Z,19Z)/22:5(7Z,10Z,13Z,16Z,19Z)); catalysed by Phosphatidate cytidylyltransferase 2 (CDS2)
5. CDP-DG(22:5(7Z,10Z,13Z,16Z,19Z)/22:5(7Z,10Z,13Z,16Z,19Z)) + Glycerol 3-phosphate => PGP(22:5(7Z,10Z,13Z,16Z,19Z)/22:5(7Z,10Z,13Z,16Z,19Z)) + Cytidine monophosphate; catalysed by CDP-diacylglycerol--glycerol-3-phosphate 3-phosphatidyltransferase, mitochondrial (PGS1)

Proteins:
Glycerol-3-phosphate dehydrogenase [NAD(+)], cytoplasmic (GPD1, P21695); 1-Acyl-sn-glycerol-3-phosphate acyltransferase epsilon (AGPAT5, Q9NUQ2); Phosphatidate cytidylyltransferase 2 (CDS2, O95674); CDP-diacylglycerol--glycerol-3-phosphate 3-phosphatidyltransferase, mitochondrial (PGS1, Q32NB8); Phosphatidylglycerophosphatase and protein-tyrosine phosphatase 1 (PTPMT1, Q8WUK0); Cardiolipin synthase (CRLS1, Q9UJA2); Glycerol-3-phosphate acyltransferase

Genes in the diagram:
GPAM

Metabolites:
CDP-DG(22:5(7Z,10Z,13Z,16Z,19Z)/22:5(7Z,10Z,13Z,16Z,19Z)); Clupanodonoyl-CoA; Coenzyme A; Cytidine monophosphate; Cytidine triphosphate; Dihydroxyacetone phosphate; Glycerol 3-phosphate; Hydrogen Ion; LysoPA(22:5(7Z,10Z,13Z,16Z,19Z)/0:0); NAD; NADH; PA(22:5(7Z,10Z,13Z,16Z,19Z)/22:5(7Z,10Z,13Z,16Z,19Z)); PG(16:0/16:0); PGP(22:5(7Z,10Z,13Z,16Z,19Z)/22:5(7Z,10Z,13Z,16Z,19Z)); Phosphate; Pyrophosphate; Water

References:
PMID 16678169, PMID 21173190, PMID 22409430, PMID 18238778, PMID 16460752, PMID 24549054, PMID 7772607, PMID 14702039, PMID 17974005